AGORA2 Escherichia coli HM605: Purine catabolism
Organism: Escherichia coli HM605
16 reactions and 26 genes.

- 5-amino-1-(5-phospho-D-ribosyl)imidazole-4-carboxylate + H+ => 5-amino-1-(5-phospho-D-ribosyl)imidazole + CO2 in the cytosol. 5aizc decarboxylase (EC 4.1.1.21), encoded by (ECHM_RS04105 and ECHM_RS04100) or ECHM_RS04105 or ECHM_RS04100. MetaNetX MNXR81638.
- Adenosine + H2O + H+ => Inosine + Ammonium in the cytosol. Adenosine Deaminase (EC 3.5.4.4), encoded by ECHM_RS22925 or WP_000567511.1. Rhea 24411; KEGG R01560; MetaNetX MNXR95432.
- Inosine + phosphate <=> Hypoxanthine + alpha-D-Ribose 1-phosphate in the cytosol. Purine-Nucleoside Phosphorylase (Inosine) (EC 2.4.2.1, 2.4.2.15), encoded by ECHM_RS06775 or ECHM_RS18370 or (WP_000224879.1 or WP_000283878.1). Rhea 27649; KEGG R01863; MetaNetX MNXR103347.
- Deoxyinosine + phosphate <=> 2-Deoxy-D-ribose 1-phosphate + Hypoxanthine in the cytosol. Purine-Nucleoside Phosphorylase (Deoxyinosine) (EC 2.4.2.1, 2.4.2.4), encoded by ECHM_RS06775 or ECHM_RS18370 or (WP_000224879.1 or WP_000283878.1). Rhea 27753; KEGG R02748; MetaNetX MNXR103348.
- 2-deoxyadenosine + phosphate <=> 2-Deoxy-D-ribose 1-phosphate + Adenine in the cytosol. Purine-Nucleoside Phosphorylase (Deoxyadenosine) (EC 2.4.2.1), encoded by ECHM_RS06775 or ECHM_RS18370 or (WP_000283878.1 or WP_000224879.1). Rhea 27745; KEGG R02557; MetaNetX MNXR103344.
- Deoxyguanosine + phosphate <=> 2-Deoxy-D-ribose 1-phosphate + Guanine in the cytosol. Purine-Nucleoside Phosphorylase (Deoxyguanosine) (EC 2.4.2.1, 2.4.2.4), encoded by ECHM_RS06775 or ECHM_RS18370 or (WP_000224879.1 or WP_000283878.1). Rhea 27741; KEGG R01969; MetaNetX MNXR103346.
- Guanine + H2O + H+ => Ammonium + Xanthine in the cytosol. Guanine Deaminase (EC 3.5.4.3), encoded by (WP_001447197.1 or ECHM_RS15995) or (WP_000567511.1 or ECHM_RS22925). Rhea 14668; KEGG R01676; MetaNetX MNXR100464.
- Diphosphate + Xanthosine 5-phosphate <=> 5-Phospho-alpha-D-ribose 1-diphosphate + Xanthine in the cytosol. Xanthine phosphoribosyltransferase, reversible (EC 2.4.2.22, 2.4.2.8), encoded by ECHM_RS06030 or ECHM_RS05375 or WP_001291988.1. MetaNetX MNXR70076.
- H2O + NAD+ + Xanthine => H+ + NADH + Urate in the cytosol. Xanthine:NAD+ Oxidoreductase (EC 1.17.1.4), encoded by ECHM_RS16075 and ECHM_RS16070 and ECHM_RS16080. MetaNetX MNXR5348.
- Guanosine + phosphate <=> Guanine + alpha-D-Ribose 1-phosphate in the cytosol. Purine-Nucleoside Phosphorylase (Guanosine) (EC 2.4.2.1, 2.4.2.15), encoded by ECHM_RS06775 or ECHM_RS18370 or (WP_000283878.1 or WP_000224879.1). Rhea 13236; KEGG R02147; MetaNetX MNXR103345.
- Nebularine + phosphate <=> Purine + alpha-D-Ribose 1-phosphate in the cytosol. Purine nucleoside:orthophosphate ribosyltransferase, encoded by WP_000283878.1 or WP_000224879.1.
- Adenosine + H2O => Adenine + D-ribose in the cytosol. adenosine hydrolase (EC 3.2.2.8), encoded by ECHM_RS19835 or ECHM_RS06545. MetaNetX MNXR68287.
- Allantoin + H2O => allantoate + H+ in the cytosol. allantoinase (EC 3.5.2.5), encoded by ECHM_RS04155. MetaNetX MNXR81659.
- H2O + IMP => Inosine + phosphate in the cytosol. 5-Nucleotidase (IMP) (EC 3.1.3.5, 3.1.3.99), encoded by ECHM_RS04325 or ECHM_RS10065 or ECHM_RS10080 or ECHM_RS10075. Rhea 27721; KEGG R01126; MetaNetX MNXR102030.
- NAD+ + (-)-Ureidoglycolate => H+ + NADH + Oxalureate in the cytosol. ureidoglycolate dehydrogenase (EC 1.1.1.154), encoded by (WP_000703882.1 or WP_000214536.1 or ECHM_RS04130) or (WP_000703882.1 or WP_000214536.1 or ECHM_RS04130). MetaNetX MNXR5296.
- NADP+ + (-)-Ureidoglycolate <=> H+ + NADPH + Oxalureate in the cytosol. (S)-urdglyc[c]:nad[c]P+ oxidoreductase (EC 1.1.1.154), encoded by (ECHM_RS04130 or WP_000214536.1 or WP_000703882.1) or (WP_000214536.1 or ECHM_RS04130 or WP_000703882.1). MetaNetX MNXR6856.